One subsystem of AGORA 1.03 Staphylococcus lugdunensis HKU09-01, a genome-scale metabolic model of Staphylococcus lugdunensis HKU09-01: 4 reactions and 4 genes.

- Adenine + 5-Phospho-alpha-D-ribose 1-diphosphate → AMP + Diphosphate in the cytosol. Adenine Phosphoribosyltransferase (EC 2.4.2.7, 2.4.2.8), encoded by g.3016.peg.867.
- Guanine + 5-Phospho-alpha-D-ribose 1-diphosphate → GMP + Diphosphate in the cytosol. Guanine Phosphoribosyltransferase (EC 2.4.2.22, 2.4.2.7, 2.4.2.8), encoded by g.3016.peg.1704.
- Hypoxanthine + 5-Phospho-alpha-D-ribose 1-diphosphate → IMP + Diphosphate in the cytosol. Hypoxanthine Phosphoribosyltransferase (Hypoxanthine) (EC 2.4.2.8), encoded by g.3016.peg.1704.
- 5-Phospho-alpha-D-ribose 1-diphosphate + uracil → Diphosphate + UMP in the cytosol. uracil phosphoribosyltransferase (EC 2.4.2.9), encoded by g.3016.peg.475 and (g.3016.peg.475 or g.3016.peg.2034).

Subsystem: Nucleotide salvage pathway